1547597.7 (emmamglass/ProbioticsAndWomensHealth): Taurine and hypotaurine metabolism
Organism: Sanguibacteroides justesenii
4 reactions and 4 genes.
The model file names no subsystems; reactions are grouped by the subsystem or pathway that their identifiers have in BiGG, VMH, KEGG or MetaCyc, so a group may be only a fragment of its pathway.
Gene identifiers with a prefix, such as buy:D8S85_03405, appear to be sequence matches in KEGG and can belong to other species.

reaction | equation | compartment | EC | gene rule | PMID
rxn34299_c: Acetate Kinase (Ec:2.7.2.1) | Acetate + ATP <-> Acetylphosphate + ADP | cytosol | 2.7.2.1, 2.7.2.15 | buy:D8S85_03405 | -
rxn34298_c: Acetyl-Coa:Phosphate Acetyltransferase | Phosphate + Acetyl-CoA <-> CoA + Acetylphosphate | cytosol | 2.3.1.8 | buy:D8S85_03400 or aell:AELL_2682 | -
rxn01784_c: 3-Sulfino-L-alanine carboxy-lyase | 3-Sulfinoalanine + H+ -> Hypotaurine + CO2 | cytosol | 4.1.1.15, 4.1.1.29 | buy:D8S85_00075 | -
rxn01231_c: 3-Sulfo-L-Alanine Carboxy-Lyase (Taurine-Forming) | L-Cysteate + H+ -> Taurine + CO2 | cytosol | 4.1.1.-, 4.1.1.15, 4.1.1.29 | buy:D8S85_00075 | -

Genes: buy:D8S85_03405, buy:D8S85_00075, buy:D8S85_03400, aell:AELL_2682